KBase model GCF_001267175.1: Alanine, aspartate and glutamate metabolism
Organism: Thiopseudomonas alkaliphila
14 reactions and 15 genes.
The model file names no subsystems; reactions are grouped by the subsystem or pathway that their identifiers have in BiGG, VMH, KEGG or MetaCyc, so a group may be only a fragment of its pathway.

reaction | equation | compartment | EC | gene rule | PMID
(S)-1-pyrroline-5-carboxylate:NAD+ oxidoreductase | 2 H2O + NAD + 1-Pyrroline-5-carboxylate ⇌ NADH + L-Glutamate + H+ | cytosol | 1.5.1.12 | putA [AKN87_RS11270] | -
L-glutamine:D-fructose-6-phosphate isomerase (deaminating) | L-Glutamine + D-fructose-6-phosphate ⇌ L-Glutamate + D-Glucosamine phosphate | cytosol | 2.6.1.16 | glmS [AKN87_RS08570] | -
L-Glutamate:NAD+ oxidoreductase (deaminating) | H2O + NAD + L-Glutamate ⇌ NADH + NH3 + 2-Oxoglutarate + H+ | cytosol | 1.4.1.2, 1.4.1.3, 1.4.1.4 | AKN87_RS06415 | -
L-Glutamate:NADP+ oxidoreductase (deaminating) | H2O + NADP + L-Glutamate ⇌ NADPH + NH3 + 2-Oxoglutarate + H+ | cytosol | 1.4.1.3, 1.4.1.4 | AKN87_RS06415 and gdhA [AKN87_RS06085] | -
L-Aspartate:2-oxoglutarate aminotransferase | 2-Oxoglutarate + L-Aspartate ⇌ L-Glutamate + Oxaloacetate | cytosol | 2.6.1.1 | pdxR [AKN87_RS07770] and pdxR [AKN87_RS09255] | -
L-Glutamate:ammonia ligase (ADP-forming) | ATP + NH3 + L-Glutamate → ADP + Phosphate + L-Glutamine + H+ | cytosol | 6.3.1.2 | glnA [AKN87_RS06880] | -
L-Glutamine amidohydrolase | H2O + L-Glutamine → NH3 + L-Glutamate | cytosol | 3.5.1.2, 3.5.1.38, 6.3.5.4 | AKN87_RS06250 | -
L-Glutamate:NADP+ oxidoreductase (transaminating) | NADP + 2 L-Glutamate ⇌ NADPH + 2-Oxoglutarate + L-Glutamine + H+ | cytosol | 1.4.1.13 | AKN87_RS05320 and AKN87_RS05015 | -
L-Aspartic acid:oxygen oxidoreductase (deaminating) | H2O + O2 + L-Aspartate → NH3 + H2O2 + Oxaloacetate | cytosol | 1.4.3.16, 1.4.3.2 | nadB [AKN87_RS02540] | -
2-(Nomega-L-arginino)succinate arginine-lyase (fumarate-forming) | L-Argininosuccinate ⇌ L-Arginine + Fumarate | cytosol | 4.3.2.1 | argH [AKN87_RS00840] | -
L-Aspartate ammonia-lyase | L-Aspartate ⇌ NH3 + Fumarate | cytosol | 3.5.1.38, 4.3.1.1 | AKN87_RS10270 | -
L-Citrulline:L-aspartate ligase (AMP-forming) | ATP + L-Aspartate + Citrulline ⇌ PPi + AMP + 2 H+ + L-Argininosuccinate | cytosol | 6.3.4.5 | AKN87_RS02225 | -
L-Asparagine amidohydrolase | H2O + L-Asparagine → NH3 + L-Aspartate | cytosol | 3.5.1.1, 3.5.1.38 | AKN87_RS04420 and AKN87_RS08490 | -
L-Aspartate:ammonia ligase (AMP-forming) | ATP + NH3 + L-Aspartate → PPi + AMP + 2 H+ + L-Asparagine | cytosol | 6.3.1.1, 6.3.5.4 | - | -